AGORA2 Leuconostoc gelidum subsp gasicomitatum C122c: Terpenoid backbone biosynthesis
Organism: Leuconostoc gelidum subsp gasicomitatum C122c
11 reactions and 1 gene.
Reactions are grouped by the subsystem they have in other AGORA2 strains.

- Glyceraldehyde 3-phosphate + H+ + Pyruvate → CO2 + 1-deoxy-D-xylulose 5-phosphate in the cytoplasm. 1-deoxy-D-xylulose 5-phosphate synthase (EC 4.1.3.37), no gene assigned. MetaNetX MNXR55306.
- 1-deoxy-D-xylulose 5-phosphate + H+ + NADPH → 2-C-methyl-D-erythritol 4-phosphate + NADP+ in the cytoplasm. 1-deoxy-D-xylulose reductoisomerase (EC 1.1.1.267), no gene assigned.
- 2-C-methyl-D-erythritol 4-phosphate + CTP + H+ → 4-(cytidine 5-diphospho)-2-C-methyl-D-erythritol + Diphosphate in the cytoplasm. 2-C-methyl-D-erythritol 4-phosphate cytidylyltransferase (EC 2.7.7.60), no gene assigned. MetaNetX MNXR69431.
- 4-(cytidine 5-diphospho)-2-C-methyl-D-erythritol + ATP → 2-phospho-4-(cytidine 5-diphospho)-2-C-methyl-D-erythritol + ADP + H+ in the cytoplasm. 4-(cytidine 5-diphospho)-2-C-methyl-D-erythritol kinase (EC 2.7.1.148), no gene assigned. MetaNetX MNXR1102.
- 2-phospho-4-(cytidine 5-diphospho)-2-C-methyl-D-erythritol → 2-C-methyl-D-erythritol 2,4-cyclodiphosphate + CMP in the cytoplasm. 2-C-methyl-D-erythritol 2,4-cyclodiphosphate synthase (EC 4.6.1.12), no gene assigned. MetaNetX MNXR3474.
- 2-C-methyl-D-erythritol 2,4-cyclodiphosphate + NADH → 1-hydroxy-2-methyl-2-(E)-butenyl 4-diphosphate + H2O + NAD+ in the cytoplasm. 2C-methyl-D-erythritol 2,4 cyclodiphosphate dehydratase (EC 1.17.7.1), no gene assigned. MetaNetX MNXR55700.
- 1-hydroxy-2-methyl-2-(E)-butenyl 4-diphosphate + H+ + NADH → Dimethylallyl diphosphate + H2O + NAD+ in the cytoplasm. 1-hydroxy-2-methyl-2-(E)-butenyl 4-diphosphate reductase (dmpp) (EC 1.17.1.2), no gene assigned. MetaNetX MNXR68731.
- 2-trans,6-trans,10-trans-geranylgeranyl diphosphate(3-) + Isopentenyl diphosphate → all-trans-Pentaprenyl diphosphate + Diphosphate in the cytoplasm. geranylgeranyltranstransferase (EC 2.5.1.81), encoded by C122C_RS09360. MetaNetX MNXR71442.
- Isopentenyl diphosphate + all-trans-Pentaprenyl diphosphate → all-trans-Hexaprenyl diphosphate + Diphosphate in the cytoplasm. trans-pentaprenyltranstransferase (EC 2.5.1.90), encoded by C122C_RS09360. MetaNetX MNXR74519.
- all-trans-Hexaprenyl diphosphate + Isopentenyl diphosphate → all-trans-Heptaprenyl diphosphate + Diphosphate in the cytoplasm. trans-hexaprenyltranstransferase (EC 2.5.1.30), encoded by C122C_RS09360 and unknown gene. MetaNetX MNXR69238.
- all-trans-Heptaprenyl diphosphate + Isopentenyl diphosphate → all-trans-Octaprenyl diphosphate + Diphosphate in the cytoplasm. all-trans-Heptaprenyltransferase (EC 2.5.1.90), no gene assigned. MetaNetX MNXR74518.